mbry_drift_model_from_modelseed (xinlia/BuildGEM): Citrate cycle (TCA cycle)
Organism: Methylocystis bryophila
11 reactions and 13 genes.
The model file names no subsystems; reactions are grouped by the subsystem or pathway that their identifiers have in BiGG, VMH, KEGG or MetaCyc, so a group may be only a fragment of its pathway.

1. (S)-malate:NAD+ oxidoreductase, EC 1.1.1.299, 1.1.1.37
   NAD + L-Malate <=> NADH + Oxaloacetate + H+  (cytosol)
   Genes: BDV39383.1

2. acetyl-CoA:oxaloacetate C-acetyltransferase (thioester-hydrolysing), EC 2.3.3.1, 2.3.3.16, 2.3.3.3
   H2O + Acetyl-CoA + Oxaloacetate => CoA + H+ + Citrate  (cytosol)
   Genes: BDV37852.1

3. citrate hydro-lyase (cis-aconitate-forming), EC 4.2.1.3, 4.2.1.4
   Citrate <=> H2O + cis-Aconitate  (cytosol)
   Genes: BDV37167.1 or BDV37190.1

4. isocitrate hydro-lyase (cis-aconitate-forming), EC 4.2.1.3
   Isocitrate <=> H2O + cis-Aconitate  (cytosol)
   Genes: BDV37167.1 or BDV37190.1

5. Succinate:CoA ligase (ADP-forming), EC 6.2.1.5
   ATP + CoA + Succinate => ADP + Phosphate + Succinyl-CoA  (cytosol)
   Genes: (BDV38802.1 or BDV37547.1) and (BDV38801.1 or BDV40042.1)

6. succinyl-CoA:enzyme N6-(dihydrolipoyl)lysine S-succinyltransferase, EC 2.3.1.61
   Succinyl-CoA + Dihydrolipoamide <=> CoA + S-Succinyldihydrolipoamide  (cytosol)
   Genes: BDV37491.1

7. 3-Carboxy-1-hydroxypropyl-ThPP:lipoamde, EC 1.2.4.2
   Lipoamide + 3-Carboxy-1-hydroxypropyl-ThPP <=> TPP + S-Succinyldihydrolipoamide  (cytosol)
   Genes: BDV37548.1

8. 2-Oxoglutarate:Thiamin diphosphate 2-oxidoreductase(decarboxylating, EC 1.2.4.2
   2-Oxoglutarate + TPP + H+ => CO2 + 3-Carboxy-1-hydroxypropyl-ThPP  (cytosol)
   Genes: BDV37548.1

9. (S)-malate hydro-lyase (fumarate-forming), EC 4.2.1.2
   L-Malate <=> H2O + Fumarate  (cytosol)
   Genes: BDV37092.1 or BDV37463.1

10. Isocitrate:NADP+ oxidoreductase (decarboxylating), EC 1.1.1.42
   NADP + Isocitrate <=> NADPH + H+ + Oxalosuccinate  (cytosol)
   Genes: BDV38275.1

11. oxalosuccinate carboxy-lyase (2-oxoglutarate-forming), EC 1.1.1.42, 4.1.1.-
   H+ + Oxalosuccinate => CO2 + 2-Oxoglutarate  (cytosol)
   Genes: BDV38275.1